AGORA2 Acinetobacter baumannii AC30: Fatty acid synthesis (part 2 of 2)
Organism: Acinetobacter baumannii AC30
131 reactions and 28 genes.

73. 10-methyl-3-hydroxy-dodecanoyl-ACP hydro-lyase (3HAD10M12), EC 4.2.1.59
   10-methyl-3-hydroxy-dodecanoyl-ACP -> 10-methyl-trans-dodec-2-enoyl-ACP + H2O  (cytosol)

74. 10-methyl-trans-dodec-2-enoyl-ACPNAD+ oxidoreductase (A-specific) (EAR10M12x), EC 1.3.1.9
   10-methyl-trans-dodec-2-enoyl-ACP + H+ + NADH -> 10-methyl-dodecanoyl-ACP + NAD+  (cytosol)
   Genes: Acinetobacter_baumannii_AC30__.RAST.CDS.1991

75. 4-methyl-pentanoyl-ACPmalonyl-[acyl-carrier-protein] C-acyltransferase (decarboxylating) (3OAS4M5), EC 2.3.1.41
   4-methyl-pentanoyl-ACP + H+ + Malonyl-[acyl-carrier protein] -> 6-methyl-3-oxo-heptanoyl-ACP + acyl carrier protein + CO2  (cytosol)
   Genes: Acinetobacter_baumannii_AC30__.RAST.CDS.625 and unknown gene

76. 6-methyl-3-oxo-heptanoyl-ACPNADP+ oxidoreductase (3OAR6M7), EC 1.1.1.100
   6-methyl-3-oxo-heptanoyl-ACP + H+ + NADPH <-> 6-methyl-3-hydroxy-heptanoyl-ACP + NADP+  (cytosol)
   Genes: Acinetobacter_baumannii_AC30__.RAST.CDS.2284 or Acinetobacter_baumannii_AC30__.RAST.CDS.2605 or Acinetobacter_baumannii_AC30__.RAST.CDS.1490 or Acinetobacter_baumannii_AC30__.RAST.CDS.2270 or Acinetobacter_baumannii_AC30__.RAST.CDS.1102

77. 3-oxoacyl-[acyl-carrier-protein] synthase (n-C6:0) (3OAS60), EC 2.3.1.41
   Butyryl-ACP (n-C4:0ACP) + H+ + Malonyl-[acyl-carrier protein] -> 3-Oxohexanoyl-[acyl-carrier protein] + acyl carrier protein + CO2  (cytosol)
   Genes: (Acinetobacter_baumannii_AC30__.RAST.CDS.625 and unknown gene) or (Acinetobacter_baumannii_AC30__.RAST.CDS.977 or Acinetobacter_baumannii_AC30__.RAST.CDS.2573)

78. 3-oxoacyl-[acyl-carrier-protein] reductase (n-C6:0) (3OAR60), EC 1.1.1.100
   3-Oxohexanoyl-[acyl-carrier protein] + H+ + NADPH <-> (R)-3-Hydroxyhexanoyl-[acyl-carrier protein] + NADP+  (cytosol)
   Genes: Acinetobacter_baumannii_AC30__.RAST.CDS.2605 or Acinetobacter_baumannii_AC30__.RAST.CDS.2284 or Acinetobacter_baumannii_AC30__.RAST.CDS.1490 or Acinetobacter_baumannii_AC30__.RAST.CDS.1102 or Acinetobacter_baumannii_AC30__.RAST.CDS.2270

79. 3-hydroxyacyl-[acyl-carrier-protein] dehydratase (n-C6:0) (3HAD60), EC 4.2.1.59
   (R)-3-Hydroxyhexanoyl-[acyl-carrier protein] -> H2O + trans-Hex-2-enoyl-[acyl-carrier protein]  (cytosol)

80. enoyl-[acyl-carrier-protein] reductase (NADH) (n-C6:0) (EAR60x), EC 1.3.1.9
   H+ + NADH + trans-Hex-2-enoyl-[acyl-carrier protein] -> Hexanoyl-ACP (n-C6:0ACP) + NAD+  (cytosol)
   Genes: Acinetobacter_baumannii_AC30__.RAST.CDS.1991

81. 3-oxoacyl-[acyl-carrier-protein] synthase (n-C8:0) (3OAS80), EC 2.3.1.41
   H+ + Hexanoyl-ACP (n-C6:0ACP) + Malonyl-[acyl-carrier protein] -> 3-Oxooctanoyl-[acyl-carrier protein] + acyl carrier protein + CO2  (cytosol)
   Genes: (Acinetobacter_baumannii_AC30__.RAST.CDS.625 and unknown gene) or (Acinetobacter_baumannii_AC30__.RAST.CDS.2573 or Acinetobacter_baumannii_AC30__.RAST.CDS.977)

82. 3-oxoacyl-[acyl-carrier-protein] reductase (n-C8:0) (3OAR80), EC 1.1.1.100
   3-Oxooctanoyl-[acyl-carrier protein] + H+ + NADPH <-> (R)-3-Hydroxyoctanoyl-[acyl-carrier protein] + NADP+  (cytosol)
   Genes: Acinetobacter_baumannii_AC30__.RAST.CDS.1102 or Acinetobacter_baumannii_AC30__.RAST.CDS.2270 or Acinetobacter_baumannii_AC30__.RAST.CDS.2605 or Acinetobacter_baumannii_AC30__.RAST.CDS.2284 or Acinetobacter_baumannii_AC30__.RAST.CDS.1490

83. 3-hydroxyacyl-[acyl-carrier-protein] dehydratase (n-C8:0) (3HAD80), EC 4.2.1.59
   (R)-3-Hydroxyoctanoyl-[acyl-carrier protein] -> H2O + trans-Oct-2-enoyl-[acyl-carrier protein]  (cytosol)

84. enoyl-[acyl-carrier-protein] reductase (NADH) (n-C8:0) (EAR80x), EC 1.3.1.9
   H+ + NADH + trans-Oct-2-enoyl-[acyl-carrier protein] -> NAD+ + Octanoyl-ACP (n-C8:0ACP)  (cytosol)
   Genes: Acinetobacter_baumannii_AC30__.RAST.CDS.1991

85. 6-methyl-heptanoyl-ACPmalonyl-[acyl-carrier-protein] C-acyltransferase (decarboxylating) (3OAS6M7), EC 2.3.1.41
   6-methyl-heptanoyl-ACP + H+ + Malonyl-[acyl-carrier protein] -> 8-methyl-3-oxo-nonanoyl-ACP + acyl carrier protein + CO2  (cytosol)
   Genes: unknown gene and Acinetobacter_baumannii_AC30__.RAST.CDS.625

86. 8-methyl-3-oxo-nonanoyl-ACPNADP+ oxidoreductase (3OAR8M9), EC 1.1.1.100
   8-methyl-3-oxo-nonanoyl-ACP + H+ + NADPH <-> 8-methyl-3-hydroxy-nonanoyl-ACP + NADP+  (cytosol)
   Genes: Acinetobacter_baumannii_AC30__.RAST.CDS.2270 or Acinetobacter_baumannii_AC30__.RAST.CDS.1102 or Acinetobacter_baumannii_AC30__.RAST.CDS.2284 or Acinetobacter_baumannii_AC30__.RAST.CDS.2605 or Acinetobacter_baumannii_AC30__.RAST.CDS.1490

87. 8-methyl-nonanoyl-ACPmalonyl-[acyl-carrier-protein] C-acyltransferase (decarboxylating) (3OAS8M9), EC 2.3.1.41
   8-methyl-nonanoyl-ACP + H+ + Malonyl-[acyl-carrier protein] -> 10-methyl-3-oxo-undecanoyl-ACP + acyl carrier protein + CO2  (cytosol)
   Genes: Acinetobacter_baumannii_AC30__.RAST.CDS.625 and unknown gene

88. 10-methyl-3-oxo-undecanoyl-ACPNADP+ oxidoreductase (3OAR10M11), EC 1.1.1.100
   10-methyl-3-oxo-undecanoyl-ACP + H+ + NADPH <-> 10-methyl-3-hydroxy-undecanoyl-ACP + NADP+  (cytosol)
   Genes: Acinetobacter_baumannii_AC30__.RAST.CDS.2284 or Acinetobacter_baumannii_AC30__.RAST.CDS.2605 or Acinetobacter_baumannii_AC30__.RAST.CDS.1490 or Acinetobacter_baumannii_AC30__.RAST.CDS.2270 or Acinetobacter_baumannii_AC30__.RAST.CDS.1102

89. beta-ketoacyl-ACP synthase (KAS14), EC 2.3.1.41
   Acetyl-ACP + H+ + Malonyl-[acyl-carrier protein] -> acyl carrier protein + Acetoacetyl-ACP + CO2  (cytosol)
   Genes: (unknown gene and Acinetobacter_baumannii_AC30__.RAST.CDS.625) or (Acinetobacter_baumannii_AC30__.RAST.CDS.2573 or Acinetobacter_baumannii_AC30__.RAST.CDS.977)

90. 3-oxoacyl-[acyl-carrier-protein] reductase (n-C4:0) (3OAR40), EC 1.1.1.100
   Acetoacetyl-ACP + H+ + NADPH <-> (3R)-3-Hydroxyacyl-[acyl-carrier protein] + NADP+  (cytosol)
   Genes: Acinetobacter_baumannii_AC30__.RAST.CDS.2270 or Acinetobacter_baumannii_AC30__.RAST.CDS.1102 or Acinetobacter_baumannii_AC30__.RAST.CDS.2284 or Acinetobacter_baumannii_AC30__.RAST.CDS.2605 or Acinetobacter_baumannii_AC30__.RAST.CDS.1490

91. 3-hydroxyacyl-[acyl-carrier-protein] dehydratase (n-C4:0) (3HAD40), EC 4.2.1.59
   (3R)-3-Hydroxyacyl-[acyl-carrier protein] -> But-2-enoyl-[acyl-carrier protein] + H2O  (cytosol)

92. enoyl-[acyl-carrier-protein] reductase (NADH) (n-C4:0) (EAR40x), EC 1.3.1.9
   But-2-enoyl-[acyl-carrier protein] + H+ + NADH -> Butyryl-ACP (n-C4:0ACP) + NAD+  (cytosol)
   Genes: Acinetobacter_baumannii_AC30__.RAST.CDS.1991

93. 12-methyl-trans-tridec-2-enoyl-ACPNAD+ oxidoreductase (A-specific) (EAR12M13x), EC 1.3.1.9
   12-methyl-trans-tridec-2-enoyl-ACP + H+ + NADH -> 12-methyl-tridecanoyl-ACP + NAD+  (cytosol)
   Genes: Acinetobacter_baumannii_AC30__.RAST.CDS.1991

94. 14-methyl-trans-pentadec-2-enoyl-ACPNAD+ oxidoreductase (A-specific) (EAR14M15x), EC 1.3.1.9
   14-methyl-trans-pentadec-2-enoyl-ACP + H+ + NADH -> 14-methyl-pentadecanoyl-ACP + NAD+  (cytosol)
   Genes: Acinetobacter_baumannii_AC30__.RAST.CDS.1991

95. enoyl-[acyl-carrier-protein] reductase (NADH) (n-C16:0) (EAR160x), EC 1.3.1.9
   H+ + NADH + trans-Hexadec-2-enoyl-[acyl-carrier protein] -> NAD+ + Palmitoyl-ACP (n-C16:0ACP)  (cytosol)
   Genes: Acinetobacter_baumannii_AC30__.RAST.CDS.1991

96. 4-methyl-trans-pent-2-enoyl-ACPNAD+ oxidoreductase (A-specific) (EAR4M5x), EC 1.3.1.9
   4-methyl-trans-pent-2-enoyl-ACP + H+ + NADH -> 4-methyl-pentanoyl-ACP + NAD+  (cytosol)
   Genes: Acinetobacter_baumannii_AC30__.RAST.CDS.1991

97. 6-methyl-trans-hept-2-enoyl-ACPNAD+ oxidoreductase (A-specific) (EAR6M7x), EC 1.3.1.9
   6-methyl-trans-hept-2-enoyl-ACP + H+ + NADH -> 6-methyl-heptanoyl-ACP + NAD+  (cytosol)
   Genes: Acinetobacter_baumannii_AC30__.RAST.CDS.1991

98. 8-methyl-trans-non-2-enoyl-ACPNAD+ oxidoreductase (A-specific) (EAR8M9x), EC 1.3.1.9
   8-methyl-trans-non-2-enoyl-ACP + H+ + NADH -> 8-methyl-nonanoyl-ACP + NAD+  (cytosol)
   Genes: Acinetobacter_baumannii_AC30__.RAST.CDS.1991

99. 3-hydroxyacyl-CoA dehydratase (3-hydroxyisobutyryl-CoA) (ECOAH12), EC 4.2.1.17
   2-Methylprop-2-enoyl-CoA + H2O -> (S)-3-Hydroxyisobutyryl-CoA  (cytosol)
   Genes: Acinetobacter_baumannii_AC30__.RAST.CDS.1739 or Acinetobacter_baumannii_AC30__.RAST.CDS.956 or Acinetobacter_baumannii_AC30__.RAST.CDS.299 or Acinetobacter_baumannii_AC30__.RAST.CDS.1609 or Acinetobacter_baumannii_AC30__.RAST.CDS.2027 or Acinetobacter_baumannii_AC30__.RAST.CDS.2297

100. 2-Methylprop-2-enoyl-CoA (2-Methylbut-2-enoyl-CoA) (ECOAH9), EC 4.2.1.17
   2-methylcrotonoyl-CoA(4-) + H2O <-> (2S,3S)-3-hydroxy-2-methylbutanoyl-CoA(4-)  (cytosol)
   Genes: (Acinetobacter_baumannii_AC30__.RAST.CDS.1739 or Acinetobacter_baumannii_AC30__.RAST.CDS.2027 or Acinetobacter_baumannii_AC30__.RAST.CDS.2297 or Acinetobacter_baumannii_AC30__.RAST.CDS.1609 or Acinetobacter_baumannii_AC30__.RAST.CDS.956 or Acinetobacter_baumannii_AC30__.RAST.CDS.299) or Acinetobacter_baumannii_AC30__.RAST.CDS.2212

101. 3-hydroxyacyl-CoA dehydrogenase (2-Methylacetoacetyl-CoA) (HACD9), EC 1.1.1.35
   (2S,3S)-3-hydroxy-2-methylbutanoyl-CoA(4-) + NAD+ <-> 2-methylacetoacetyl-CoA(4-) + H+ + NADH  (cytosol)
   Genes: Acinetobacter_baumannii_AC30__.RAST.CDS.2212 and (Acinetobacter_baumannii_AC30__.RAST.CDS.2212 or Acinetobacter_baumannii_AC30__.RAST.CDS.2792 or Acinetobacter_baumannii_AC30__.RAST.CDS.1614 or Acinetobacter_baumannii_AC30__.RAST.CDS.561 or Acinetobacter_baumannii_AC30__.RAST.CDS.1739)

102. Fatty-Acid- Coenzyme A Ligase (Tetradecanoate) (FACOAL140i), EC 6.2.1.3
   ATP + CoA + tetradecanoate (n-C14:0) -> AMP + Diphosphate + Tetradecanoyl-CoA (n-C14:0CoA)  (cytosol)
   Genes: Acinetobacter_baumannii_AC30__.RAST.CDS.3312 or Acinetobacter_baumannii_AC30__.RAST.CDS.498 or Acinetobacter_baumannii_AC30__.RAST.CDS.1634

103. C160 Fatty Acid Activation (FACOAL160i), EC 6.2.1.3
   ATP + CoA + Hexadecanoate (n-C16:0) -> AMP + Palmitoyl-CoA (n-C16:0CoA) + Diphosphate  (cytosol)
   Genes: Acinetobacter_baumannii_AC30__.RAST.CDS.1634 or Acinetobacter_baumannii_AC30__.RAST.CDS.498 or Acinetobacter_baumannii_AC30__.RAST.CDS.3312

104. Fatty-Acid- Coenzyme A Ligase (Hexadecenoate) (FACOAL161)
   ATP + CoA + Hexadecenoate (n-C16:1) <-> AMP + Hexadecenoyl-CoA (n-C16:1CoA) + Diphosphate  (cytosol)
   Genes: Acinetobacter_baumannii_AC30__.RAST.CDS.1634 or Acinetobacter_baumannii_AC30__.RAST.CDS.3312 or Acinetobacter_baumannii_AC30__.RAST.CDS.498

105. C180 Fatty Acid Activation (FACOAL180i), EC 6.2.1.3
   ATP + CoA + octadecanoate (n-C18:0) -> AMP + Diphosphate + Stearoyl-CoA (n-C18:0CoA)  (cytosol)
   Genes: Acinetobacter_baumannii_AC30__.RAST.CDS.1634 or Acinetobacter_baumannii_AC30__.RAST.CDS.498 or Acinetobacter_baumannii_AC30__.RAST.CDS.3312

106. C181 Fatty Acid Activation (FACOAL181i), EC 6.2.1.3
   ATP + CoA + octadecenoate (n-C18:1) -> AMP + Octadecenoyl-CoA (n-C18:1CoA) + Diphosphate  (cytosol)
   Genes: Acinetobacter_baumannii_AC30__.RAST.CDS.3312 or Acinetobacter_baumannii_AC30__.RAST.CDS.498 or Acinetobacter_baumannii_AC30__.RAST.CDS.1634

107. fatty-acid--CoA ligase (ANTEISO15) (FACOALAI15), EC 6.2.1.3
   ATP + CoA + Fatty acid (Anteiso-C15:0) <-> fa4coa,Anteiso-C15:0 CoA Anteisopentadecanoyl-CoA + AMP + Diphosphate  (cytosol)
   Genes: Acinetobacter_baumannii_AC30__.RAST.CDS.1634 or Acinetobacter_baumannii_AC30__.RAST.CDS.3312 or Acinetobacter_baumannii_AC30__.RAST.CDS.498

108. fatty-acid--CoA ligase (ANTEISO17) (FACOALAI17), EC 6.2.1.3
   ATP + CoA + Fatty acid (Anteiso-C17:0) <-> fa12coa,Anteiso-C17:0 CoA Anteisoheptadecanoyl-CoA + AMP + Diphosphate  (cytosol)
   Genes: Acinetobacter_baumannii_AC30__.RAST.CDS.3312 or Acinetobacter_baumannii_AC30__.RAST.CDS.498 or Acinetobacter_baumannii_AC30__.RAST.CDS.1634

109. fatty-acid--CoA ligase (ISO14) (FACOALI14), EC 6.2.1.3
   ATP + CoA + Fatty acid (Iso-C14:0) <-> AMP + fa1coa,Iso-C14:0 CoA Isotetradecanoyl-CoA + Diphosphate  (cytosol)
   Genes: Acinetobacter_baumannii_AC30__.RAST.CDS.1634 or Acinetobacter_baumannii_AC30__.RAST.CDS.3312 or Acinetobacter_baumannii_AC30__.RAST.CDS.498

110. fatty-acid--CoA ligase (ISO15) (FACOALI15), EC 6.2.1.3
   ATP + CoA + Fatty acid (Iso-C15:0) <-> AMP + fa3coa,Iso-C15:0 CoA Isopentadecanoyl-CoA + Diphosphate  (cytosol)
   Genes: Acinetobacter_baumannii_AC30__.RAST.CDS.1634 or Acinetobacter_baumannii_AC30__.RAST.CDS.498 or Acinetobacter_baumannii_AC30__.RAST.CDS.3312

111. fatty-acid--CoA ligase (ISO16) (FACOALI16), EC 6.2.1.3
   ATP + CoA + Fatty acid (iso-C16:0) <-> AMP + fa6coa,Iso-C16:0 CoA Isohexadecanoyl-CoA + Diphosphate  (cytosol)
   Genes: Acinetobacter_baumannii_AC30__.RAST.CDS.498 or Acinetobacter_baumannii_AC30__.RAST.CDS.3312 or Acinetobacter_baumannii_AC30__.RAST.CDS.1634

112. fatty-acid--CoA ligase (ISO17) (FACOALI17), EC 6.2.1.3
   ATP + CoA + Fatty acid (Iso-C17:0) <-> AMP + fa11coa, Iso-C17:0 CoA Isoheptadecanoyl-CoA + Diphosphate  (cytosol)
   Genes: Acinetobacter_baumannii_AC30__.RAST.CDS.1634 or Acinetobacter_baumannii_AC30__.RAST.CDS.498 or Acinetobacter_baumannii_AC30__.RAST.CDS.3312

113. 3-hydroxyacyl-CoA dehydrogenase (acetoacetyl-CoA) (HACD1), EC 1.1.1.35
   Acetoacetyl-CoA + H+ + NADH <-> (S)-3-hydroxybutanoyl-CoA(4-) + NAD+  (cytosol)
   Genes: Acinetobacter_baumannii_AC30__.RAST.CDS.2212 and (Acinetobacter_baumannii_AC30__.RAST.CDS.1739 or Acinetobacter_baumannii_AC30__.RAST.CDS.561 or Acinetobacter_baumannii_AC30__.RAST.CDS.1614 or Acinetobacter_baumannii_AC30__.RAST.CDS.2792 or Acinetobacter_baumannii_AC30__.RAST.CDS.2212)

114. 3-hydroxyacyl-CoA dehydratase (3-hydroxybutanoyl-CoA) (ECOAH1), EC 4.2.1.17
   (S)-3-hydroxybutanoyl-CoA(4-) <-> crotonoyl-CoA(4-) + H2O  (cytosol)
   Genes: Acinetobacter_baumannii_AC30__.RAST.CDS.1739 or Acinetobacter_baumannii_AC30__.RAST.CDS.2027 or Acinetobacter_baumannii_AC30__.RAST.CDS.2297 or Acinetobacter_baumannii_AC30__.RAST.CDS.956 or Acinetobacter_baumannii_AC30__.RAST.CDS.299 or Acinetobacter_baumannii_AC30__.RAST.CDS.1609

115. 3-hydroxyacyl-CoA dehydrogenase (3-oxohexanoyl-CoA) (HACD2), EC 1.1.1.35
   3-Oxohexanoyl-CoA + H+ + NADH <-> (S)-3-Hydroxyhexanoyl-CoA + NAD+  (cytosol)
   Genes: Acinetobacter_baumannii_AC30__.RAST.CDS.2212 and (Acinetobacter_baumannii_AC30__.RAST.CDS.1739 or Acinetobacter_baumannii_AC30__.RAST.CDS.1614 or Acinetobacter_baumannii_AC30__.RAST.CDS.561 or Acinetobacter_baumannii_AC30__.RAST.CDS.2212 or Acinetobacter_baumannii_AC30__.RAST.CDS.2792)

116. 3-hydroxyacyl-CoA dehydrogenase (3-oxooctanoyl-CoA) (HACD3), EC 1.1.1.35
   3-Oxooctanoyl-CoA + H+ + NADH <-> (S)-3-Hydroxyoctanoyl-CoA + NAD+  (cytosol)
   Genes: (Acinetobacter_baumannii_AC30__.RAST.CDS.2212 or Acinetobacter_baumannii_AC30__.RAST.CDS.2792 or Acinetobacter_baumannii_AC30__.RAST.CDS.1739 or Acinetobacter_baumannii_AC30__.RAST.CDS.1614 or Acinetobacter_baumannii_AC30__.RAST.CDS.561) and Acinetobacter_baumannii_AC30__.RAST.CDS.2212

117. 3-hydroxyacyl-CoA dehydratase (3-hydroxyoctanoyl-CoA) (ECOAH3), EC 4.2.1.17
   (S)-3-Hydroxyoctanoyl-CoA <-> H2O + trans-Oct-2-enoyl-CoA  (cytosol)
   Genes: Acinetobacter_baumannii_AC30__.RAST.CDS.1739 or Acinetobacter_baumannii_AC30__.RAST.CDS.2297 or Acinetobacter_baumannii_AC30__.RAST.CDS.2027 or Acinetobacter_baumannii_AC30__.RAST.CDS.1609 or Acinetobacter_baumannii_AC30__.RAST.CDS.956 or Acinetobacter_baumannii_AC30__.RAST.CDS.299

118. acyl-CoA dehydrogenase (octanoyl-CoA), reversed (ACOAD3rev), EC 1.3.8.7, 1.3.8.8
   H+ + NADH + trans-Oct-2-enoyl-CoA -> NAD+ + Octanoyl-CoA (n-C8:0CoA)  (cytosol)
   Genes: Acinetobacter_baumannii_AC30__.RAST.CDS.1360 or Acinetobacter_baumannii_AC30__.RAST.CDS.3290 or Acinetobacter_baumannii_AC30__.RAST.CDS.2078 or Acinetobacter_baumannii_AC30__.RAST.CDS.949 or Acinetobacter_baumannii_AC30__.RAST.CDS.1115 or Acinetobacter_baumannii_AC30__.RAST.CDS.1303

119. 3-hydroxyacyl-CoA dehydrogenase (3-oxodecanoyl-CoA) (HACD4), EC 1.1.1.35
   3-Oxodecanoyl-CoA + H+ + NADH <-> (S)-3-Hydroxydecanoyl-CoA + NAD+  (cytosol)
   Genes: (Acinetobacter_baumannii_AC30__.RAST.CDS.2212 or Acinetobacter_baumannii_AC30__.RAST.CDS.2792 or Acinetobacter_baumannii_AC30__.RAST.CDS.1739 or Acinetobacter_baumannii_AC30__.RAST.CDS.561 or Acinetobacter_baumannii_AC30__.RAST.CDS.1614) and Acinetobacter_baumannii_AC30__.RAST.CDS.2212

120. 3-hydroxyacyl-CoA dehydratase (3-hydroxydecanoyl-CoA) (ECOAH4), EC 4.2.1.17
   (S)-3-Hydroxydecanoyl-CoA <-> trans-Dec-2-enoyl-CoA + H2O  (cytosol)
   Genes: Acinetobacter_baumannii_AC30__.RAST.CDS.1739 or Acinetobacter_baumannii_AC30__.RAST.CDS.299 or Acinetobacter_baumannii_AC30__.RAST.CDS.956 or Acinetobacter_baumannii_AC30__.RAST.CDS.1609 or Acinetobacter_baumannii_AC30__.RAST.CDS.2027 or Acinetobacter_baumannii_AC30__.RAST.CDS.2297

121. acyl-CoA dehydrogenase (decanoyl-CoA), reversed (ACOAD4rev), EC 1.3.8.7, 1.3.8.8
   trans-Dec-2-enoyl-CoA + H+ + NADH -> Decanoyl-CoA (n-C10:0CoA) + NAD+  (cytosol)
   Genes: Acinetobacter_baumannii_AC30__.RAST.CDS.1360 or Acinetobacter_baumannii_AC30__.RAST.CDS.3290 or Acinetobacter_baumannii_AC30__.RAST.CDS.949 or Acinetobacter_baumannii_AC30__.RAST.CDS.2078 or Acinetobacter_baumannii_AC30__.RAST.CDS.1303 or Acinetobacter_baumannii_AC30__.RAST.CDS.1115

122. 3-hydroxyacyl-CoA dehydrogenase (3-oxododecanoyl-CoA) (HACD5), EC 1.1.1.35
   3-Oxododecanoyl-CoA + H+ + NADH <-> (S)-3-Hydroxydodecanoyl-CoA + NAD+  (cytosol)
   Genes: Acinetobacter_baumannii_AC30__.RAST.CDS.2212 and (Acinetobacter_baumannii_AC30__.RAST.CDS.1614 or Acinetobacter_baumannii_AC30__.RAST.CDS.561 or Acinetobacter_baumannii_AC30__.RAST.CDS.1739 or Acinetobacter_baumannii_AC30__.RAST.CDS.2212 or Acinetobacter_baumannii_AC30__.RAST.CDS.2792)

123. 3-hydroxyacyl-CoA dehydratase (3-hydroxydodecanoyl-CoA) (ECOAH5), EC 4.2.1.17
   (S)-3-Hydroxydodecanoyl-CoA <-> trans-Dodec-2-enoyl-CoA + H2O  (cytosol)
   Genes: Acinetobacter_baumannii_AC30__.RAST.CDS.1739 or Acinetobacter_baumannii_AC30__.RAST.CDS.956 or Acinetobacter_baumannii_AC30__.RAST.CDS.299 or Acinetobacter_baumannii_AC30__.RAST.CDS.1609 or Acinetobacter_baumannii_AC30__.RAST.CDS.2297 or Acinetobacter_baumannii_AC30__.RAST.CDS.2027

124. acyl-CoA dehydrogenase (dodecanoyl-CoA), reversed (ACOAD5rev), EC 1.3.8.7, 1.3.8.8
   trans-Dodec-2-enoyl-CoA + H+ + NADH -> Dodecanoyl-CoA (n-C12:0CoA) + NAD+  (cytosol)
   Genes: Acinetobacter_baumannii_AC30__.RAST.CDS.1115 or Acinetobacter_baumannii_AC30__.RAST.CDS.1303 or Acinetobacter_baumannii_AC30__.RAST.CDS.1360 or Acinetobacter_baumannii_AC30__.RAST.CDS.3290 or Acinetobacter_baumannii_AC30__.RAST.CDS.949 or Acinetobacter_baumannii_AC30__.RAST.CDS.2078

125. 3-hydroxyacyl-CoA dehydrogenase (3-oxotetradecanoyl-CoA) (HACD6), EC 1.1.1.35
   3-Oxotetradecanoyl-CoA + H+ + NADH <-> (S)-3-Hydroxytetradecanoyl-CoA + NAD+  (cytosol)
   Genes: Acinetobacter_baumannii_AC30__.RAST.CDS.2212 and (Acinetobacter_baumannii_AC30__.RAST.CDS.561 or Acinetobacter_baumannii_AC30__.RAST.CDS.1614 or Acinetobacter_baumannii_AC30__.RAST.CDS.1739 or Acinetobacter_baumannii_AC30__.RAST.CDS.2792 or Acinetobacter_baumannii_AC30__.RAST.CDS.2212)

126. 3-hydroxyacyl-CoA dehydratase (3-hydroxytetradecanoyl-CoA) (ECOAH6), EC 4.2.1.17
   (S)-3-Hydroxytetradecanoyl-CoA <-> H2O + trans-Tetradec-2-enoyl-CoA  (cytosol)
   Genes: Acinetobacter_baumannii_AC30__.RAST.CDS.299 or Acinetobacter_baumannii_AC30__.RAST.CDS.956 or Acinetobacter_baumannii_AC30__.RAST.CDS.1609 or Acinetobacter_baumannii_AC30__.RAST.CDS.2027 or Acinetobacter_baumannii_AC30__.RAST.CDS.2297 or Acinetobacter_baumannii_AC30__.RAST.CDS.1739

127. acyl-CoA dehydrogenase (tetradecanoyl-CoA), reversed (ACOAD6rev), EC 1.3.8.7, 1.3.8.8
   H+ + NADH + trans-Tetradec-2-enoyl-CoA -> NAD+ + Tetradecanoyl-CoA (n-C14:0CoA)  (cytosol)
   Genes: Acinetobacter_baumannii_AC30__.RAST.CDS.1360 or Acinetobacter_baumannii_AC30__.RAST.CDS.3290 or Acinetobacter_baumannii_AC30__.RAST.CDS.2078 or Acinetobacter_baumannii_AC30__.RAST.CDS.949 or Acinetobacter_baumannii_AC30__.RAST.CDS.1115 or Acinetobacter_baumannii_AC30__.RAST.CDS.1303

128. 3-hydroxyacyl-CoA dehydrogenase (3-oxohexadecanoyl-CoA) (HACD7), EC 1.1.1.35
   3-oxopalmitoyl-CoA(4-) + H+ + NADH <-> (S)-3-Hydroxyhexadecanoyl-CoA + NAD+  (cytosol)
   Genes: Acinetobacter_baumannii_AC30__.RAST.CDS.2212 and (Acinetobacter_baumannii_AC30__.RAST.CDS.1614 or Acinetobacter_baumannii_AC30__.RAST.CDS.561 or Acinetobacter_baumannii_AC30__.RAST.CDS.1739 or Acinetobacter_baumannii_AC30__.RAST.CDS.2212 or Acinetobacter_baumannii_AC30__.RAST.CDS.2792)

129. 3-hydroxyacyl-CoA dehydratase (3-hydroxyhexadecanoyl-CoA) (ECOAH7), EC 4.2.1.17
   (S)-3-Hydroxyhexadecanoyl-CoA <-> H2O + trans-Hexadec-2-enoyl-CoA  (cytosol)
   Genes: Acinetobacter_baumannii_AC30__.RAST.CDS.1739 or Acinetobacter_baumannii_AC30__.RAST.CDS.2027 or Acinetobacter_baumannii_AC30__.RAST.CDS.2297 or Acinetobacter_baumannii_AC30__.RAST.CDS.299 or Acinetobacter_baumannii_AC30__.RAST.CDS.956 or Acinetobacter_baumannii_AC30__.RAST.CDS.1609

130. acyl-CoA dehydrogenase (hexadecanoyl-CoA), irreversible (ACOAD7i), EC 1.3.8.7, 1.3.8.8
   H+ + trans-Hexadec-2-enoyl-CoA + NADH -> NAD+ + Palmitoyl-CoA (n-C16:0CoA)  (cytosol)
   Genes: Acinetobacter_baumannii_AC30__.RAST.CDS.1303 or Acinetobacter_baumannii_AC30__.RAST.CDS.1115 or Acinetobacter_baumannii_AC30__.RAST.CDS.1360 or Acinetobacter_baumannii_AC30__.RAST.CDS.3290 or Acinetobacter_baumannii_AC30__.RAST.CDS.949 or Acinetobacter_baumannii_AC30__.RAST.CDS.2078

131. 3-hydroxyadipyl-CoA dehydrogenase (NADH) (HADPCOADH3), EC 1.1.1.35
   (3S)-3-Hydroxyadipyl-CoA + NAD+ -> H+ + NADH + 3-Oxoadipyl-CoA  (cytosol)
   Genes: (Acinetobacter_baumannii_AC30__.RAST.CDS.1614 or Acinetobacter_baumannii_AC30__.RAST.CDS.561 or Acinetobacter_baumannii_AC30__.RAST.CDS.1739 or Acinetobacter_baumannii_AC30__.RAST.CDS.2792 or Acinetobacter_baumannii_AC30__.RAST.CDS.2212) and Acinetobacter_baumannii_AC30__.RAST.CDS.2212